A KEGG organism pathway
Organism: Yersinia pestis Pestoides F (biovar Antiqua) (Prokaryotes > Bacteria > Enterobacteria > Yersinia)
Projected from a reference pathway through KEGG orthologs, so not all of it need apply to this organism.

Reaction sequence 1 (genes listed for only part of it):
(1) D-Glucose 1-phosphate => dTDP-glucose. dTTP + D-Glucose 1-phosphate <=> Diphosphate + dTDP-glucose (R02328, EC 2.7.7.24). Catalysed by glucose-1-phosphate thymidylyltransferase: YPDSF_3479.
(2) dTDP-glucose => dTDP-4-oxo-6-deoxy-D-glucose. dTDP-glucose <=> dTDP-4-oxo-6-deoxy-D-glucose + H2O (R06513, EC 4.2.1.46). Catalysed by dTDP-glucose 4,6-dehydratase: YPDSF_3480.
(3) dTDP-4-oxo-6-deoxy-D-glucose => dTDP-4-dehydro-beta-L-rhamnose. Reaction R06514. No gene is listed for this step.
(4) dTDP-4-dehydro-beta-L-rhamnose => dTDP-L-rhamnose. Reaction R02777. No gene is listed for this step.

Name of this pathway: Polyketide sugar unit biosynthesis - Yersinia pestis Pestoides F (biovar Antiqua)
KEGG pathway ypp00523
Class: Metabolism > Metabolism of terpenoids and polyketides
